AGORA2 Cutibacterium acnes TypeIA2 P acn31: Lipopolysaccharide biosynthesis
Organism: Cutibacterium acnes TypeIA2 P acn31
3 reactions and 4 genes.

reaction | equation | compartment | EC | gene rule | PMID
GLCTR4r: Glucosyltransferase IV, reversible | hydrogenphosphate + Sucrose <=> D-Fructose + D-Glucose 1-phosphate | cytosol | 2.4.1.- | TIA2EST36_RS04460 | -
GMHEPPA: D-glycero-D-manno-heptose 1,7-bisphosphate phosphatase | D-Glycero-D-manno-heptose 1,7-bisphosphate + Water => D-Glycero-D-manno-heptose 1-phosphate + hydrogenphosphate | cytosol | 3.1.3.82, 3.1.3.83 | WP_032496928.1 | -
KDOCT2: 3-deoxy-manno-octulosonate cytidylyltransferase | CTP + 3-Deoxy-D-manno-2-octulosonate => CMP-3-deoxy-D-manno-octulosonate + Diphosphate | cytosol | 2.7.7.38 | WP_002516978.1 or TIA2EST36_RS07615 | -

Genes: TIA2EST36_RS04460, WP_032496928.1, WP_002516978.1, TIA2EST36_RS07615